One subsystem of iEZ481_PCA_Gluc (JuBiotech/Supplement_to_Heinzel_et_al._MaxEnt_2024), a genome-scale metabolic model of an organism or community that the file does not name: 8 reactions and 8 genes.

- icit <-> suc + glx in the cytoplasm. aceA, encoded by aceA.
- h2o + accoa + glx -> mal-L + coa in the cytoplasm. aceB, encoded by aceB.
- nadp + mal-L -> h + nadph + pyr + co2 in the cytoplasm. mez, encoded by mez.
- atp + pyr + hco3 -> 2 h + adp + pi + oaa in the cytoplasm. pyc, encoded by pyc.
- oaa + gtp -> pep + co2 + gdp in the cytoplasm. pckG, encoded by pckG.
- h2o + pep + co2 -> 3 h + pi + oaa in the cytoplasm. ppc, encoded by ppc.
- oaa -> pyr + co2 in the cytoplasm. odx, encoded by Odx.
- h2o + ppi <-> 6 h + 2 pi in the cytoplasm. dppt, encoded by Pyrophosphate.

Subsystem: Anaplerotic reactions